One subsystem of 28091.9 (emmamglass/PATHGENN), a genome-scale metabolic model of Neisseria weaveri: 76 reactions and 70 genes.
The model file names no subsystems; reactions are grouped by the subsystem or pathway that their identifiers have in BiGG, VMH, KEGG or MetaCyc, so a group may be only a fragment of its pathway.
Gene identifiers with a prefix, such as nwe:SAMEA3174300_1216, appear to be sequence matches in KEGG and can belong to other species.

1. GTP diphosphohydrolase (diphosphate-forming), EC 3.6.1.19, 3.6.1.8
   GTP + H2O → GMP + PPi + 2 H+  (cytosol)
   Genes: nwe:SAMEA3174300_1216 or gct:GC56T3_0826

2. 5'-AMP nucleotidase, EC 3.1.3.5
   H2O + GMP ⇌ Guanosine + Phosphate  (cytosol)
   Genes: nwe:SAMEA3174300_0328 or vim:GWK91_15975 or bana:BARAN1_0251 or acel:acsn021_34180 or mdv:C5Q96_06450

3. Guanosine ribohydrolase, EC 3.2.2.1
   H2O + Guanosine ⇌ Guanine + beta-D-Ribofuranose  (cytosol)
   Genes: nwe:SAMEA3174300_0853

4. Diphosphate 5-Phospho-Alpha-D-Ribosyltransferase, EC 2.4.2.22, 2.4.2.7, 2.4.2.8
   Guanine + PRPP → PPi + H+ + GMP  (cytosol)
   Genes: phx:KGNDJEFE_00594 or nwe:SAMEA3174300_0254 or nwe:SAMEA3174300_1404 or syf:Synpcc7942_2454

5. Guanylate Kinase, EC 2.7.4.8
   ATP + H+ + GMP ⇌ GDP + ADP  (cytosol)
   Genes: nwe:SAMEA3174300_0253 or btg:BTB_502p06140

6. Inosinase, EC 3.2.2.1, 3.2.2.2
   H2O + Inosine ⇌ HYXN + beta-D-Ribofuranose  (cytosol)
   Genes: nwe:SAMEA3174300_0853

7. Hypoxanthine Phosphoribosyltransferase, EC 2.4.2.8
   HYXN + PRPP → PPi + H+ + IMP  (cytosol)
   Genes: phx:KGNDJEFE_00594 or nwe:SAMEA3174300_1404

8. 5'-AMP nucleotidase, EC 3.1.3.5, 3.1.3.99
   H2O + IMP ⇌ Inosine + Phosphate  (cytosol)
   Genes: nwe:SAMEA3174300_0328 or vim:GWK91_15975 or bana:BARAN1_0251 or acel:acsn021_34180 or mdv:C5Q96_06450

9. IMP dehydrogenase, EC 1.1.1.205
   H2O + NAD + IMP ⇌ NADH + H+ + XMP  (cytosol)
   Genes: afri:E3E15_02410 or nwe:SAMEA3174300_1025

10. Xanthosine 5'-Phosphate Phosphohydrolase, EC 3.1.3.5
   H2O + XMP → Xanthosine + Phosphate  (cytosol)
   Genes: nwe:SAMEA3174300_0328 or vim:GWK91_15975 or bana:BARAN1_0251 or acel:acsn021_34180 or mdv:C5Q96_06450

11. RXN0-363, EC 3.2.2.1, 3.2.2.8
   H2O + Xanthosine ⇌ D-Ribose + XAN  (cytosol)
   Genes: nwe:SAMEA3174300_0853

12. Xmp:Pyrophosphate Phosphoribosyltransferase, EC 2.4.2.22, 2.4.2.8
   XAN + PRPP → PPi + H+ + XMP  (cytosol)
   Genes: phx:KGNDJEFE_00594 or nwe:SAMEA3174300_1404

13. Gmp Synthetase, EC 6.3.4.1, 6.3.5.2
   ATP + NH3 + XMP → PPi + AMP + 3 H+ + GMP  (cytosol)
   Genes: nwe:SAMEA3174300_0499

14. GMP synthase, EC 6.3.5.2
   H2O + ATP + L-Glutamine + XMP → PPi + AMP + L-Glutamate + 3 H+ + GMP  (cytosol)
   Genes: nwe:SAMEA3174300_0499

15. ADENYLOSUCCINATE-SYNTHASE-RXN, EC 6.3.4.4
   GTP + L-Aspartate + IMP → Phosphate + GDP + 2 H+ + Adenylosuccinate  (cytosol)
   Genes: nwe:SAMEA3174300_0589

16. 6-N-(1,2-dicarboxyethyl)AMP AMP-lyase, EC 4.3.2.2
   Adenylosuccinate ⇌ AMP + Fumarate  (cytosol)
   Genes: nwe:SAMEA3174300_1829 or bhm:D558_2621

17. 6-N-(1,2-Dicarboxyethyl)Amp Amp-Lyase, EC 4.3.2.2
   SAICAR ⇌ Fumarate + AICAR  (cytosol)
   Genes: nwe:SAMEA3174300_1829 or bhm:D558_2621

18. 10-Formyltetrahydrofolate:5'-phosphoribosyl-5-amino-4-, EC 2.1.2.3
   10-Formyltetrahydrofolate + AICAR ⇌ FAICAR + Tetrahydrofolate  (cytosol)
   Genes: nwe:SAMEA3174300_1569

19. Phosphoribosylglycinamide Formyltransferase, EC 2.1.2.2
   10-Formyltetrahydrofolate + GAR ⇌ H+ + Tetrahydrofolate + N-Formyl-GAR  (cytosol)
   Genes: nwe:SAMEA3174300_1058

20. Phosphoribosylformylglycinamidine Synthase, EC 6.3.5.3
   N-Formyl-GAR + H2O + ATP + L-Glutamine → 5'-Phosphoribosylformylglycinamidine + ADP + Phosphate + L-Glutamate + H+  (cytosol)
   Genes: nwe:SAMEA3174300_0642

21. Phosphoribosylformylglycinamidine Cyclo-Ligase, EC 6.3.3.1
   ATP + 5'-Phosphoribosylformylglycinamidine ⇌ ADP + Phosphate + H+ + AIR  (cytosol)
   Genes: nci:NCTC10296_01690

22. 5-Amino-1-(5-Phospho-D-Ribosyl)Imidazole:Carbon-Dioxide Ligase (Adp-Forming), EC 6.3.4.18
   AIR + ATP + H2CO3 → 5-phosphoribosyl-5-carboxyaminoimidazole + ADP + Phosphate + 2 H+  (cytosol)
   Genes: nwe:SAMEA3174300_0940

23. IMP 1,2-hydrolase (decyclizing), EC 2.1.2.3, 3.5.4.10
   FAICAR → H2O + IMP  (cytosol)
   Genes: nwe:SAMEA3174300_1569

24. Adenine aminohydrolase, EC 3.5.4.2
   H2O + H+ + Adenine ⇌ NH3 + HYXN  (cytosol)
   Genes: acin:CBP34_04590

25. N-Ribosyladenine Ribohydrolase, EC 3.2.2.1, 3.2.2.7
   H2O + Adenosine ⇌ Adenine + beta-D-Ribofuranose  (cytosol)
   Genes: nwe:SAMEA3174300_0853

26. ADENPRIBOSYLTRAN-RXN, EC 2.4.2.7, 2.4.2.8
   Adenine + PRPP → PPi + AMP + H+  (cytosol)
   Genes: phx:KGNDJEFE_00594 or nwe:SAMEA3174300_0254 or nwe:SAMEA3174300_1404 or syf:Synpcc7942_2454

27. Amp Phosphoribohydrolase, EC 3.2.2.4
   H2O + AMP ⇌ alpha-D-Ribose 5-phosphate + Adenine  (cytosol)
   Genes: mec:Q7C_2179 or ebt:EBL_c08290

28. Urate,Nadh:Oxygen Oxidoreductase (5-Hydroxyisourate Forming), EC 1.14.13.113
   NADH + Urate + O2 + H+ → NAD + 5-Hydroxyisourate + H2O  (cytosol)
   Genes: kgy:EHF36_08190

29. 5'-Nucleotidase, EC 3.1.3.5
   AMP + H2O → Adenosine + Phosphate  (cytosol)
   Genes: nwe:SAMEA3174300_0328 or vim:GWK91_15975 or bana:BARAN1_0251 or acel:acsn021_34180 or mdv:C5Q96_06450

30. 2'-Deoxyadenosine 5'-monophosphate phosphohydrolase, EC 3.1.3.5
   dAMP + H2O → Deoxyadenosine + Phosphate  (cytosol)
   Genes: nwe:SAMEA3174300_0328 or vim:GWK91_15975 or bana:BARAN1_0251 or acel:acsn021_34180 or mdv:C5Q96_06450

31. P1,P4-Bis(5'-nucleosyl)-tetraphosphate nucleotidohydrolase, EC 3.6.1.17
   XppppX + H2O → H+ + XMP + XTP  (cytosol)
   Genes: ttn:TTX_1445

32. XTP pyrophosphohydrolase, EC 3.6.1.-, 3.6.1.19, 3.6.1.66
   XTP + H2O → XMP + PPi + 2 H+  (cytosol)
   Genes: nwe:SAMEA3174300_1216 or gct:GC56T3_0826

33. Bis(5'-Nucleosyl)-Tetraphosphatase (Asymmetrical), EC 3.6.1.17
   GppppG + H2O → GTP + H+ + GMP  (cytosol)
   Genes: ttn:TTX_1445

34. 2',3'-Cyclic GMP 3'-nucleotidohydrolase, EC 3.1.4.16
   2',3'-Cyclic GMP + H2O ⇌ Gp + H+  (cytosol)
   Genes: vim:GWK91_15975

35. 3'-nucleotidase (GMP), EC 3.1.3.6
   H2O + Gp → Phosphate + Guanosine  (cytosol)
   Genes: vim:GWK91_15975

36. 2',3'-Cyclic AMP 3'-nucleotidohydrolase, EC 3.1.4.16
   2',3'-Cyclic AMP + H2O ⇌ 3'-AMP + H+  (cytosol)
   Genes: vim:GWK91_15975

37. 3'-Adenosine monophosphate phosphohydrolase, EC 3.1.3.6
   H2O + 3'-AMP → Phosphate + Adenosine  (cytosol)
   Genes: vim:GWK91_15975

38. Phosphoribosylaminoimidazole-Succinocarboxamide Synthetase, EC 6.3.2.6
   5'-Phosphoribosyl-4-carboxy-5-aminoimidazole + ATP + L-Aspartate → SAICAR + ADP + Phosphate + 2 H+  (cytosol)
   Genes: nwe:SAMEA3174300_0240

39. Sulfate Adenylyltransferase, EC 2.7.7.4
   APS + PPi → Sulfate + ATP  (cytosol)
   Genes: beba:BWI17_13300 or sno:Snov_3279 or mee:DA075_27050 or rpe:RPE_1761 or ahu:A6A40_03165 or pmob:HG718_01310 or chel:AL346_24295

40. Atp:Damp Phosphotransferase, EC 2.7.4.11, 2.7.4.3
   ATP + H+ + dAMP ⇌ dADP + ADP  (cytosol)
   Genes: nwe:SAMEA3174300_1264

41. Dadp Phosphotransferase, EC 2.7.4.6
   ATP + dADP ⇌ dATP + ADP  (cytosol)
   Genes: nwe:SAMEA3174300_0364

42. dATP:pyruvate 2-O-phosphotransferase, EC 2.7.1.40
   Phosphoenolpyruvate + H+ + dADP ⇌ Pyruvate + dATP  (cytosol)
   Genes: nwe:SAMEA3174300_1637

43. GTP:pyruvate 2-O-phosphotransferase, EC 2.7.1.40
   GDP + Phosphoenolpyruvate + H+ ⇌ Pyruvate + GTP  (cytosol)
   Genes: nwe:SAMEA3174300_1637

44. dATP:pyruvate O2-phosphotransferase, EC 2.7.1.40
   Phosphoenolpyruvate + H+ + dGDP ⇌ Pyruvate + dGTP  (cytosol)
   Genes: nwe:SAMEA3174300_1637

45. 2'-Deoxyguanosine 5'-triphosphate diphosphohydrolase, EC 3.6.1.-, 3.6.1.19
   dGTP + H2O → dGMP + PPi + 2 H+  (cytosol)
   Genes: nwe:SAMEA3174300_1216 or gct:GC56T3_0826

46. 2'-Deoxyguanosine 5'-monophosphate phosphohydrolase, EC 3.1.3.5
   H2O + dGMP → Deoxyguanosine + Phosphate  (cytosol)
   Genes: nwe:SAMEA3174300_0328 or vim:GWK91_15975 or bana:BARAN1_0251 or acel:acsn021_34180 or mdv:C5Q96_06450

47. ATP:deoxyguanosine 5'-phosphotransferase, EC 2.7.1.113
   ATP + Deoxyguanosine ⇌ ADP + H+ + dGMP  (cytosol)
   Genes: nwe:SAMEA3174300_0921

48. Dgmp Phosphotransferase, EC 2.7.4.12, 2.7.4.8
   ATP + H+ + dGMP ⇌ dGDP + ADP  (cytosol)
   Genes: nwe:SAMEA3174300_0253 or btg:BTB_502p06140

49. Dgdp Phosphotransferase, EC 2.7.4.6
   ATP + dGDP ⇌ ADP + dGTP  (cytosol)
   Genes: nwe:SAMEA3174300_0364

50. dGTP triphosphohydrolase, EC 3.1.5.1
   H2O + dGTP ⇌ Deoxyguanosine + H+ + Triphosphate  (cytosol)
   Genes: nwe:SAMEA3174300_0424

51. 2'-Deoxyguanosine 5'-diphosphate:oxidized-thioredoxin, EC 1.17.4.1
   GDP + trdrd ⇌ H2O + dGDP + trdox  (cytosol)
   Genes: nwe:SAMEA3174300_0601 or sagu:CDO87_13670 or nwe:SAMEA3174300_0603

52. 2'-Deoxyadenosine 5'-diphosphate:oxidized-thioredoxin, EC 1.17.4.1
   ADP + trdrd ⇌ H2O + dADP + trdox  (cytosol)
   Genes: nwe:SAMEA3174300_0601 or sagu:CDO87_13670 or nwe:SAMEA3174300_0603

53. Adenylokinase, EC 2.7.4.3
   ATP + AMP + H+ ⇌ 2 ADP  (cytosol)
   Genes: nwe:SAMEA3174300_1264

54. Adenylylsulfate Kinase, EC 2.7.1.25
   ATP + APS ⇌ 3-phosphoadenylylsulfate + ADP + H+  (cytosol)
   Genes: sno:Snov_3279 or rpe:RPE_1761 or ahu:A6A40_03165 or pmob:HG718_01310 or chel:AL346_24295

55. ATP:IDP phosphotransferase, EC 2.7.4.6
   IDP + ATP ⇌ ADP + ITP  (cytosol)
   Genes: nwe:SAMEA3174300_0364

56. Inosine 5'-triphosphate pyrophosphohydrolase, EC 3.6.1.-, 3.6.1.19, 3.6.1.8
   ITP + H2O → IMP + PPi + 2 H+  (cytosol)
   Genes: nwe:SAMEA3174300_1216 or gct:GC56T3_0826

57. ATP:ADP phosphatransferase
   →
   Genes: nwe:SAMEA3174300_0364 Closed in the default model.

58. Gdp Phosphotransferase, EC 2.7.4.6
   ATP + GDP ⇌ ADP + GTP  (cytosol)
   Genes: nwe:SAMEA3174300_0364

59. Atp:Didp Phosphotransferase, EC 2.7.4.6
   dIDP + ATP ⇌ dITP + ADP  (cytosol)
   Genes: nwe:SAMEA3174300_0364

60. 2'-Deoxyinosine-5'-triphosphate pyrophosphohydrolase, EC 3.6.1.-, 3.6.1.19
   dITP + H2O → dIMP + PPi + 2 H+  (cytosol)
   Genes: nwe:SAMEA3174300_1216 or gct:GC56T3_0826

61. 5-carboxyamino-1-(5-phospho-D-ribosyl)imidazole carboxymutase, EC 5.4.99.18
   5'-Phosphoribosyl-4-carboxy-5-aminoimidazole → H+ + 5-phosphoribosyl-5-carboxyaminoimidazole  (cytosol)
   Genes: nwe:SAMEA3174300_1008

62. Gtp Diphosphokinase, EC 2.7.6.5
   ATP + GTP ⇌ AMP + 2 H+ + Guanosine 5'-triphosphate,3'-diphosphate  (cytosol)
   Genes: nwe:SAMEA3174300_1120 or nwe:SAMEA3174300_0251

63. Guanosine-5'-Triphosphate,3'-Diphosphate Pyrophosphatase, EC 3.6.1.11, 3.6.1.40
   Guanosine 5'-triphosphate,3'-diphosphate + H2O → Guanosine 3',5'-bis(diphosphate) + Phosphate + H+  (cytosol)
   Genes: nwe:SAMEA3174300_0396 or tid:Thein_0147 or tav:G4V39_10830

64. Guanosine-3',5'-bis(diphosphate) 3'-pyrophosphohydrolase, EC 3.1.7.2
   H2O + Guanosine 3',5'-bis(diphosphate) → PPi + GDP  (cytosol)
   Genes: nwe:SAMEA3174300_0251

65. Adenylate Cyclase, Nucleus, EC 4.6.1.1
   ATP → cAMP + PPi + H+  (cytosol)
   Genes: pser:ABRG53_0221 or metu:GNH96_15220 or oac:Oscil6304_5106 or nwe:SAMEA3174300_1788 or lep:Lepto7376_4199 or ter:Tery_3412 or lfs:HFV01_24045

66. Guanylate Cyclase, Nucleus, EC 4.6.1.1, 4.6.1.2
   GTP → cGMP + PPi + H+  (cytosol)
   Genes: pser:ABRG53_0221 or metu:GNH96_15220 or oac:Oscil6304_5106 or nwe:SAMEA3174300_1788 or lep:Lepto7376_4199 or ter:Tery_3412 or lfs:HFV01_24045

67. 3.6.4.9-RXN, EC 3.6.1.15, 3.6.1.3, 3.6.1.5
   H2O + ATP → ADP + Phosphate + H+  (cytosol)
   Genes: nwe:SAMEA3174300_0648 or nwe:SAMEA3174300_0116 or gps:C427_1952 or dein:DAAJ005_10710

68. Adp-Ribose Pyrophosphatase, EC 3.6.1.-, 3.6.1.13, 3.6.1.21
   ADPribose + H2O → AMP + 2 H+ + ribose-5-phosphate  (cytosol)
   Genes: nwe:SAMEA3174300_0862

69. APS:ATP adenylyltransferase, EC 2.7.7.53
   ATP + APS → Sulfate + H+ + AppppA  (cytosol)
   Genes: pfi:PFC_04760

70. P1,P4-Bis(5'-Adenosyl)-Tetraphosphate Adenylohydrolase, EC 3.6.1.17, 3.6.1.61
   AppppA + H2O ⇌ ATP + AMP + H+  (cytosol)
   Genes: ttn:TTX_1445

71. Bis(5'-Nucleosyl)-Tetraphosphatase (Symmetrical), EC 3.6.1.41
   H2O + AppppA ⇌ 2 ADP  (cytosol)
   Genes: nwe:SAMEA3174300_1220 or cari:FNU76_08260

72. ADP:ATP adenylyltransferase, EC 2.7.7.53
   ATP + ADP → Phosphate + H+ + AppppA  (cytosol)
   Genes: pfi:PFC_04760

73. Amp:Diphosphate Phospho-D-Ribosyltransferase, EC 2.4.2.7, 2.4.2.8
   PPi + AMP + H+ → PRPP + Adenine  (cytosol)

74. Glutamine Ribosylpyrophosphate 5-Phosphate Amidotransferase, EC 2.4.2.14
   L-Glutamine + PRPP + H2O → L-Glutamate + 5-Phosphoribosylamine + PPi + H+  (cytosol)
   Genes: nwe:SAMEA3174300_0407 or meye:TL18_04150

75. Phosphoribosylglycinamide Synthetase, EC 6.3.4.13
   ATP + Glycine + 5-Phosphoribosylamine → GAR + ADP + Phosphate + H+  (cytosol)
   Genes: nwe:SAMEA3174300_1754

76. 1-(5'-Phosphoribosyl)-5-Amino-4-Imidazolecarboxamide:Pyrophosphate Phosphoribosyltransferase, EC 2.4.2.7
   5-Amino-4-imidazolecarboxyamide + PRPP → AICAR + PPi + H+  (cytosol)
   Genes: nwe:SAMEA3174300_0254 or syf:Synpcc7942_2454

Subsystem: Purine metabolism